Nucleotide salvage pathway in Streptococcus pneumoniae INV200
Subsystem of AGORA2 Streptococcus pneumoniae INV200, a genome-scale metabolic model of Streptococcus pneumoniae INV200, version 2.01. It holds 4 reactions and 4 genes.

- Adenine + 5-Phospho-alpha-D-ribose 1-diphosphate => AMP + Diphosphate in the cytosol. Adenine Phosphoribosyltransferase (EC 2.4.2.7, 2.4.2.8), encoded by SPNINV200_RS07535.
- Guanine + 5-Phospho-alpha-D-ribose 1-diphosphate => GMP + Diphosphate in the cytosol. Guanine Phosphoribosyltransferase (EC 2.4.2.22, 2.4.2.7, 2.4.2.8), encoded by SPNINV200_RS00060.
- Hypoxanthine + 5-Phospho-alpha-D-ribose 1-diphosphate => IMP + Diphosphate in the cytosol. Hypoxanthine Phosphoribosyltransferase (Hypoxanthine) (EC 2.4.2.8), encoded by SPNINV200_RS00060.
- 5-Phospho-alpha-D-ribose 1-diphosphate + uracil => Diphosphate + UMP in the cytosol. uracil phosphoribosyltransferase (EC 2.4.2.9), encoded by (SPNINV200_RS06245 or SPNINV200_RS03515) and SPNINV200_RS06245.